Cardiolipin Biosynthesis CL(14:0/a-17:0/24:0/i-24:0) (SMP0202797, PW204490)

Organism: Homo sapiens
Category: Metabolic

Summary:
Cardiolipin (CL) is an important component of the inner mitochondrial membrane where it constitutes about 20% of the total lipid composition. It is essential for the optimal function of numerous enzymes that are involved in mitochondrial energy metabolism (Wikipedia). Cardiolipin biosynthesis occurs mainly in the mitochondria, but there also exists an alternative synthesis route for CDP-diacylglycerol that takes place in the endoplasmic reticulum. This second route may supplement this pathway. All membrane-localized enzymes are coloured dark green in the image. First, dihydroxyacetone phosphate (or glycerone phosphate) from glycolysis is used by the cytosolic enzyme glycerol-3-phosphate dehydrogenase [NAD(+)] to synthesize sn-glycerol 3-phosphate. Second, the mitochondrial outer membrane enzyme glycerol-3-phosphate acyltransferase esterifies an acyl-group to the sn-1 position of sn-glycerol 3-phosphate to form 1-acyl-sn-glycerol 3-phosphate (lysophosphatidic acid or LPA). Third, the enzyme 1-acyl-sn-glycerol-3-phosphate acyltransferase converts LPA into phosphatidic acid (PA or 1,2-diacyl-sn-glycerol 3-phosphate) by esterifying an acyl-group to the sn-2 position of the glycerol backbone. PA is then transferred to the inner mitochondrial membrane to continue cardiolipin synthesis. Fourth, magnesium-dependent phosphatidate cytidylyltransferase catalyzes the conversion of PA into CDP-diacylglycerol. Fifth, CDP-diacylglycerol--glycerol-3-phosphate 3-phosphatidyltransferase synthesizes phosphatidylglycerophosphate (PGP). Sixth, phosphatidylglycerophosphatase and protein-tyrosine phosphatase dephosphorylates PGP to form phosphatidylglycerol (PG). Last, cardiolipin synthase catalyzes the synthesis of cardiolipin by transferring a phosphatidyl group from a second CDP-diacylglycerol to PG. It requires a divalent metal cation cofactor.

References:
PMID 16678169, PMID 21173190, PMID 22409430, PMID 16460752, PMID 24549054, PMID 7772607, PMID 14702039, PMID 17974005